One subsystem of 795 (SBRG/Pseudomonas_putida_GEMs), a genome-scale metabolic model of an organism or community that the file does not name: 3 reactions and 6 genes.
The model file names no subsystems; reactions are grouped by the subsystem or pathway that their identifiers have in BiGG, VMH, KEGG or MetaCyc, so a group may be only a fragment of its pathway.

reaction | equation | compartment | EC | gene rule | PMID
hydrogen peroxide reductase thioredoxin | Hydrogen peroxide + Reduced thioredoxin → 2 H2O + Oxidized thioredoxin | cytosol | 1.11.1.15, 1.11.1.16 | (PP_1235 and PP_5215) or (PP_1235 and PP_0510) or (PP_1235 and PP_5069) | -
Fe-coproporphyrin III oxidase/dehydrogenase | 2 S-Adenosyl-L-methionine + Fe-Coproporphyrin III → 2 CO2 + 2 5'-Deoxyadenosine + 4 H+ + 2 L-Methionine + Protoheme | cytosol | - | 12633_03850 | -
GTP 3',8'-cyclase | S-Adenosyl-L-methionine + GTP → (8S)-3',8-cyclo-7,8-dihydroguanosine 5'-triphosphate + 5'-Deoxyadenosine + L-Methionine | cytosol | - | 12633_01483 | -

Genes: PP_1235, PP_5215, PP_0510, PP_5069, 12633_03850, 12633_01483

Subsystem: Cofactor and Prosthetic Group Metabolism